AGORA 1.03 Burkholderia cepacia GG4: Pentose phosphate pathway
Organism: Burkholderia cepacia GG4
30 reactions and 30 genes.

1. 5-dehydro-D-gluconate reductase (5DGLCNR), EC 1.1.1, 1.1.1.69
   5-Dehydro-D-gluconate + proton + Nicotinamide adenine dinucleotide phosphate - reduced <=> D-gluconate + Nicotinamide adenine dinucleotide phosphate  (cytosol)
   Genes: g.23290.CDS.3368

2. gluconate 2-dehydrogenase (acceptor) (AC2DHOR)
   Flavin adenine dinucleotide oxidized + D-gluconate => 2-Dehydro-D-gluconate + Flavin adenine dinucleotide reduced  (cytosol)
   Genes: (g.23290.CDS.4575 or g.23290.CDS.2778) or (g.23290.CDS.4420 or g.23290.CDS.2895) or (g.23290.CDS.2145 or g.23290.CDS.4347)

3. Gluconate dehydratase (GLCND)
   D-gluconate => 2-Dehydro-3-deoxy-D-gluconate + Water  (cytosol)
   Genes: 1009846.3.peg.813

4. gluconokinase (GNK), EC 2.7.1.12
   ATP + D-gluconate => 6-Phospho-D-gluconate + ADP + proton  (cytosol)
   Genes: g.23290.CDS.3727 or g.23290.CDS.3727

5. 6-phosphogluconate dehydratase (EDD), EC 4.2.1.12
   6-Phospho-D-gluconate => 2-Dehydro-3-deoxy-D-gluconate 6-phosphate + Water  (cytosol)
   Genes: 1009846.3.peg.2988

6. 2-dehydro-3-deoxy-D-gluconate-6-phosphate (EDA_R)
   2-Dehydro-3-deoxy-D-gluconate 6-phosphate <=> Glyceraldehyde 3-phosphate + pyruvate  (cytosol)
   Genes: 1009846.3.peg.2987

7. Transaldolase (TALA), EC 2.2.1.2
   Glyceraldehyde 3-phosphate + Sedoheptulose 7-phosphate <=> D-Erythrose 4-phosphate + D-Fructose 6-phosphate  (cytosol)
   Genes: 1009846.3.peg.1133

8. Sedoheptulose 1,7-bisphosphate D-glyceraldehyde-3-phosphate-lyase (FBA3), EC 4.1.2, 4.1.2.13
   Sedoheptulose 1,7-bisphosphate <=> Dihydroxyacetone phosphate + D-Erythrose 4-phosphate  (cytosol)
   Genes: g.23290.CDS.743

9. Transketolase (TKT2), EC 2.2.1.1
   D-Erythrose 4-phosphate + D-xylulose 5-phosphate(2-) <=> D-Fructose 6-phosphate + Glyceraldehyde 3-phosphate  (cytosol)
   Genes: 1009846.3.peg.3014

10. Transketolase (TKT1), EC 2.2.1.1
   alpha-D-Ribose 5-phosphate + D-xylulose 5-phosphate(2-) <=> Glyceraldehyde 3-phosphate + Sedoheptulose 7-phosphate  (cytosol)
   Genes: 1009846.3.peg.3014

11. ATPSedoheptulose 7-phosphate 1-phosphotransferase (PFK_3), EC 2.7.1, 2.7.1.11
   ATP + Sedoheptulose 7-phosphate => ADP + proton + Sedoheptulose 1,7-bisphosphate  (cytosol)
   Genes: g.23290.CDS.2322

12. Phosphogluconate Dehydrogenase (GND), EC 1.1.1.351, 1.1.1.44
   6-Phospho-D-gluconate + Nicotinamide adenine dinucleotide phosphate => carbon dioxide + Nicotinamide adenine dinucleotide phosphate - reduced + D-ribulose 5-phosphate(2-)  (cytosol)
   Genes: 1009846.3.peg.5044

13. Ribulose 5-Phosphate 3-Epimerase (RPE), EC 5.1.3.1
   D-ribulose 5-phosphate(2-) <=> D-xylulose 5-phosphate(2-)  (cytosol)
   Genes: g.23290.CDS.3742 or g.23290.CDS.2839

14. Ribose-5-Phosphate Isomerase (RPI), EC 5.3.1.6
   alpha-D-Ribose 5-phosphate <=> D-ribulose 5-phosphate(2-)  (cytosol)
   Genes: 1009846.3.peg.1964

15. phosphogluconate dehydrogenase, NAD-dependent (GND2)
   6-Phospho-D-gluconate + Nicotinamide adenine dinucleotide => carbon dioxide + Nicotinamide adenine dinucleotide - reduced + D-ribulose 5-phosphate(2-)  (cytosol)
   Genes: g.23290.CDS.5797

16. arabinose isomerase (ARABI)
   D-Arabinose <=> D-ribulose  (cytosol)

17. D-Ribulokinase (RBK_D)
   ATP + D-ribulose => ADP + proton + D-ribulose 5-phosphate(2-)  (cytosol)

18. Deoxyribokinase (DRBK), EC 2.7.1.15
   ATP + 2-deoxy-D-ribose => 2-deoxy-D-ribose 5-phosphate(2-) + ADP + proton  (cytosol)
   Genes: g.23290.CDS.2155 or g.23290.CDS.977

19. beta-D-Glucose-6-phosphateNADP+ 1-oxoreductase (G6PBDH), EC 1.1.1.363, 1.1.1.49
   beta-D-glucose 6-phosphate + Nicotinamide adenine dinucleotide phosphate <=> 6-phospho-D-glucono-1,5-lactone + proton + Nicotinamide adenine dinucleotide phosphate - reduced  (cytosol)
   Genes: 1009846.3.peg.2667 or 1009846.3.peg.6044

20. Glucose 6-Phosphate Dehydrogenase (G6PDH2r), EC 1.1.1.363, 1.1.1.49
   D-Glucose 6-phosphate + Nicotinamide adenine dinucleotide phosphate <=> 6-phospho-D-glucono-1,5-lactone + proton + Nicotinamide adenine dinucleotide phosphate - reduced  (cytosol)
   Genes: 1009846.3.peg.2667 or 1009846.3.peg.6044

21. 6-Phosphogluconolactonase (PGL), EC 3.1.1.31
   6-phospho-D-glucono-1,5-lactone + Water => 6-Phospho-D-gluconate + proton  (cytosol)
   Genes: 1009846.3.peg.2668

22. beta-D-Glucose:quinone 1-oxoreductase (menaquinone) (GNOXmq)
   beta D-glucose + Menaquinone 8 <=> Gluconolactone + Menaquinol 8  (cytosol)
   Genes: 1009846.3.peg.3697

23. beta-D-Glucose:quinone 1-oxoreductase (ubiquinone) (GNOXuq)
   beta D-glucose + Ubiquinone-8 <=> Gluconolactone + Ubiquinol-8  (cytosol)
   Genes: 1009846.3.peg.3697

24. L-idonate 5-dehydrogenase (IDOND), EC 1.1.1.264, 1.1.1.366
   5-Dehydro-D-gluconate + proton + Nicotinamide adenine dinucleotide - reduced <=> L-Idonate + Nicotinamide adenine dinucleotide  (cytosol)
   Genes: g.23290.CDS.3843 or g.23290.CDS.3843

25. L-indonate 5-dehydrogenase (NADP) (IDOND2), EC 1.1.1.264
   5-Dehydro-D-gluconate + proton + Nicotinamide adenine dinucleotide phosphate - reduced => L-Idonate + Nicotinamide adenine dinucleotide phosphate  (cytosol)
   Genes: g.23290.CDS.3843 or g.23290.CDS.3843

26. Phosphopentomutase (PPM), EC 5.4.2, 5.4.2.2, 5.4.2.7
   alpha-D-Ribose 1-phosphate <=> alpha-D-Ribose 5-phosphate  (cytosol)

27. Phosphoribosylpyrophosphate Synthetase (PRPPS), EC 2.7.6.1
   ATP + alpha-D-Ribose 5-phosphate <=> AMP + proton + 5-Phospho-alpha-D-ribose 1-diphosphate  (cytosol)
   Genes: g.23290.CDS.272

28. Ribokinase (RBK), EC 2.7.1.15
   ATP + D-ribose => ADP + proton + alpha-D-Ribose 5-phosphate  (cytosol)
   Genes: g.23290.CDS.2155 or g.23290.CDS.977

29. L-ribulokinase (L-ribulose) (RBK_L1), EC 2.7.1.16
   ATP + L-Ribulose => ADP + proton + L-Ribulose 5-phosphate  (cytosol)

30. Xylulokinase (XYLK), EC 2.7.1.17
   ATP + D-xylulose => ADP + proton + D-xylulose 5-phosphate(2-)  (cytosol)
   Genes: g.23290.CDS.411 or g.23290.CDS.552